Fatty acid elongation in Prevotella sp. UBA7263 & UBA7283 & RUG423 & RUG136 & RUG144 (metagenomic species pangenome msp_1981)
Subsystem of Gut microbiome atlas model msp_1981, a genome-scale metabolic model of Prevotella sp. UBA7263 & UBA7283 & RUG423 & RUG136 & RUG144 (metagenomic species pangenome msp_1981). It holds 6 reactions.
The model file names no subsystems; reactions are grouped by the subsystem or pathway that their identifiers have in BiGG, VMH, KEGG or MetaCyc, so a group may be only a fragment of its pathway.

1. (S)-3-Hydroxydodecanoyl-CoA hydro-lyase, EC 4.2.1.17, 4.2.1.74
   (S)-3-Hydroxydodecanoyl-CoA ⇌ H2O + (2E)-Dodecenoyl-CoA  (cytosol)

2. (S)-3-Hydroxyhexadecanoyl-CoA hydro-lyase, EC 4.2.1.17, 4.2.1.74
   (S)-3-Hydroxyhexadecanoyl-CoA ⇌ H2O + (2E)-Hexadecenoyl-CoA  (cytosol)

3. (S)-3-Hydroxytetradecanoyl-CoA hydro-lyase, EC 4.2.1.17, 4.2.1.74
   (S)-3-Hydroxytetradecanoyl-CoA ⇌ H2O + (2E)-Tetradecenoyl-CoA  (cytosol)

4. (S)-Hydroxydecanoyl-CoA hydro-lyase, EC 4.2.1.17, 4.2.1.74
   (S)-Hydroxydecanoyl-CoA ⇌ H2O + (2E)-Decenoyl-CoA  (cytosol)

5. (S)-Hydroxyoctanoyl-CoA hydro-lyase, EC 4.2.1.17, 4.2.1.74
   (S)-Hydroxyoctanoyl-CoA ⇌ H2O + (2E)-Octenoyl-CoA  (cytosol)

6. (S)-Hydroxyhexanoyl-CoA hydro-lyase, EC 4.2.1.17, 4.2.1.74
   (S)-Hydroxyhexanoyl-CoA ⇌ H2O + (2E)-Hexenoyl-CoA  (cytosol)